L-ornithine biosynthesis II in an organism or community that the file does not name
Subsystem of C_beijerinckii_13821 (DriesClose/Validation-PaRMMoSaHN), a genome-scale metabolic model of an organism or community that the file does not name. It holds 3 reactions and 2 genes.

1. ATP:L-glutamate 5-phosphotransferase, EC 2.7.2.11
   ATP + L-Glutamate <=> ADP + L-Glutamyl 5-phosphate  (cytosol)
   Genes: EGBHEG_23025

2. L-glutamate-5-semialdehyde:NADP+ 5-oxidoreductase (phosphorylating), EC 1.2.1.41
   H+ + NADPH + L-Glutamyl 5-phosphate => Phosphate + NADP + L-Glutamate5-semialdehyde  (cytosol)
   Genes: EGBHEG_23020

3. (S)-4-Amino-5-oxopentanoate:NADP+ 5-oxidoreductase, EC 1.2.1.41
   NADPH + L-Glutamyl 1-phosphate => Phosphate + NADP + L-Glutamate1-semialdehyde  (cytosol)
   Genes: EGBHEG_23020

Genes: EGBHEG_23025, EGBHEG_23020